Alanine, aspartate and glutamate metabolism in Thermoanaerobacter pseudethanolicus (strain ATCC 33223 / 39E)
Subsystem of Path2Models BMID000000141086, a genome-scale metabolic model of Thermoanaerobacter pseudethanolicus (strain ATCC 33223 / 39E). It holds 24 reactions and 48 genes.
The model assigns no subsystems; reactions are grouped by the KEGG pathway of their KEGG reaction, so a group may be only a fragment of its pathway. Arrows are two-way because the pipeline did not curate directions.

1. 5-phosphoribosylamine:diphosphate phospho-alpha-D-ribosyltransferase (glutamate-amidating), EC 2.4.2.14
   H2O + L-glutamine zwitterion + 5-phosphoribosyl diphosphate <-> diphosphate(3-) + 5-phosphonato-D-ribosylaminium(1-) + L-glutamate  (intracellular)
   Genes: Teth39_1712 or MetaCyc_GH4W_1762_MONOMER
   KEGG R01072

2. hydrogen-carbonate:L-glutamine amido-ligase (ADP-forming, carbamate-phosphorylating), EC 6.3.5.5
   H2O + 2 ATP + L-glutamine zwitterion + bicarbonate <-> 2 H(+) + carbamoyl phosphate(2-) + 2 ADP + L-glutamate + phosphate  (intracellular)
   Genes: Teth39_0227 or Teth39_0228 or MetaCyc_GH4W_230_MONOMER or MetaCyc_GH4W_231_MONOMER
   KEGG R00575

3. carbamoyl-phosphate:L-aspartate carbamoyltransferase, EC 2.1.3.2
   H(+) + N-carbamoyl-L-aspartate(2-) + phosphate <-> carbamoyl phosphate(2-) + L-aspartate(1-)  (intracellular)
   Genes: Teth39_1345 or MetaCyc_GH4W_1381_MONOMER
   KEGG R01397

4. IMP:L-aspartate ligase (GDP-forming), EC 6.3.4.4
   H(+) + IMP(2-) + L-aspartate(1-) + GTP <-> 2 H(+) + GDP(2-) + N(6)-(1,2-dicarboxylatoethyl)-AMP(4-) + phosphate  (intracellular)
   Genes: Teth39_2248 or MetaCyc_GH4W_2311_MONOMER
   KEGG R01135

5. N6-(1,2-dicarboxyethyl)AMP AMP-lyase (fumarate-forming), EC 4.3.2.2
   AMP + fumarate(2-) <-> N(6)-(1,2-dicarboxylatoethyl)-AMP(4-)  (intracellular)
   Genes: Teth39_1183 or MetaCyc_GH4W_1217_MONOMER
   KEGG R01083

6. L-aspartate:L-glutamine amido-ligase (AMP-forming), EC 6.3.5.4
   H2O + ATP + L-glutamine zwitterion + L-aspartate(1-) <-> H(+) + diphosphate(3-) + AMP + L-asparagine zwitterion + L-glutamate  (intracellular)
   Genes: Teth39_1423 or Teth39_1774 or Teth39_1372 or Teth39_0216 or Teth39_1730 or MetaCyc_GH4W_1463_MONOMER or MetaCyc_GH4W_1825_MONOMER
   KEGG R00578

7. L-Asparagine amidohydrolase, EC 3.5.1.1, 3.5.1.38, 3.5.5.4
   NH4(+) + L-aspartate(1-) <-> L-asparagine zwitterion + H2O  (intracellular)
   Genes: Teth39_1372 or Teth39_1423 or Teth39_1774 or MetaCyc_GH4W_1410_MONOMER
   KEGG R00485

8. L-aspartate:ammonia ligase (AMP-forming), EC 6.3.1.1, 6.3.5.4
   H(+) + diphosphate(3-) + AMP + L-asparagine zwitterion <-> NH4(+) + ATP + L-aspartate(1-)  (intracellular)
   Genes: Teth39_1372 or Teth39_1423 or Teth39_1774 or MetaCyc_GH4W_1463_MONOMER or MetaCyc_GH4W_1825_MONOMER
   KEGG R00483

9. L-Aspartate:2-oxoglutarate aminotransferase, EC 2.6.1.1
   oxaloacetate + L-glutamate <-> 2-oxoglutarate + L-aspartate(1-)  (intracellular)
   Genes: Teth39_1184 or MetaCyc_GH4W_1218_MONOMER
   KEGG R00355

10. L-Glutamate:NADP+ oxidoreductase (transaminating), EC 1.4.1.13
   H(+) + 2-oxoglutarate + L-glutamine zwitterion + NADPH <-> NADP(+) + 2 L-glutamate  (intracellular)
   Genes: Teth39_0216 or Teth39_1730 or Teth39_1154 or Teth39_1184 or Teth39_1423 or Teth39_1774 or MetaCyc_GH4W_219_MONOMER or MetaCyc_GH4W_1699_MONOMER or MetaCyc_GH4W_1781_MONOMER or MetaCyc_GH4W_1702_MONOMER
   KEGG R00114

11. L-glutamate:NAD+ oxidoreductase (transaminating), EC 1.4.1.14
   H(+) + NADH(2-) + 2-oxoglutarate + L-glutamine zwitterion <-> NAD(+) + 2 L-glutamate  (intracellular)
   Genes: Teth39_0216 or Teth39_1730 or Teth39_1154 or Teth39_1184 or Teth39_1423 or Teth39_1774 or MetaCyc_GH4W_219_MONOMER or MetaCyc_GH4W_1699_MONOMER or MetaCyc_GH4W_1781_MONOMER
   KEGG R00093

12. L-glutamate:NAD+ oxidoreductase (deaminating), EC 1.4.1.2, 1.4.1.3, 1.4.1.4
   H2O + NAD(+) + L-glutamate <-> H(+) + NADH(2-) + NH4(+) + 2-oxoglutarate  (intracellular)
   Genes: Teth39_1154 or Teth39_0216 or Teth39_1184 or Teth39_1730 or MetaCyc_GH4W_1188_MONOMER
   KEGG R00243

13. L-Glutamate:NADP+ oxidoreductase (deaminating), EC 1.4.1.13, 1.4.1.2, 1.4.1.3, 1.4.1.4
   H2O + NADP(+) + L-glutamate <-> H(+) + NH4(+) + 2-oxoglutarate + NADPH  (intracellular)
   Genes: Teth39_0216 or Teth39_1154 or Teth39_1184 or Teth39_1730 or MetaCyc_GH4W_219_MONOMER or MetaCyc_GH4W_1699_MONOMER or MetaCyc_GH4W_1781_MONOMER or MetaCyc_GH4W_1702_MONOMER
   KEGG R00248

14. L-Alanine:2-oxoglutarate aminotransferase, EC 2.6.1.2
   pyruvate + L-glutamate <-> 2-oxoglutarate + L-alanine zwitterion  (intracellular)
   Genes: Teth39_2099 or Teth39_1184
   KEGG R00258

15. L-Alanine:NAD+ oxidoreductase (deaminating), EC 1.4.1.1
   H2O + L-alanine zwitterion + NAD(+) <-> H(+) + NADH(2-) + NH4(+) + pyruvate  (intracellular)
   Genes: Teth39_2099 or MetaCyc_GH4W_2152_MONOMER
   KEGG R00396

16. L-Aspartate ammonia-lyase, EC 3.5.1.38, 4.3.1.1
   NH4(+) + fumarate(2-) <-> L-aspartate(1-)  (intracellular)
   Genes: Teth39_0244 or MetaCyc_GH4W_247_MONOMER
   KEGG R00490

17. L-Citrulline:L-aspartate ligase (AMP-forming), EC 6.3.4.5
   H(+) + diphosphate(3-) + AMP + (N(omega)-L-arginino)succinate(1-) <-> L-citrulline zwitterion + ATP + L-aspartate(1-)  (intracellular)
   Genes: Teth39_0229 or MetaCyc_GH4W_232_MONOMER
   KEGG R01954

18. L-alanine:oxaloacetate aminotransferase, EC 2.6.1.12
   pyruvate + L-aspartate(1-) <-> L-alanine zwitterion + oxaloacetate  (intracellular)
   Genes: Teth39_2099
   KEGG R00400

19. L-Alanine:glyoxylate aminotransferase, EC 2.6.1.44
   pyruvate + glycine <-> L-alanine zwitterion + glyoxylate  (intracellular)
   Genes: Teth39_2099 or MetaCyc_GH4W_147_MONOMER
   KEGG R00369

20. L-Glutamate:ammonia ligase (ADP-forming), EC 6.3.1.2
   H(+) + L-glutamine zwitterion + ADP + phosphate <-> NH4(+) + ATP + L-glutamate  (intracellular)
   Genes: Teth39_1496 or Teth39_1666 or MetaCyc_GH4W_1708_MONOMER or MetaCyc_GH4W_1537_MONOMER
   KEGG R00253

21. L-glutamine:D-fructose-6-phosphate isomerase (deaminating), EC 2.6.1.16
   L-glutamine zwitterion + beta-D-fructofuranose 6-phosphate(2-) <-> 2-ammonio-2-deoxy-D-glucopyranose 6-phosphate(1-) + L-glutamate  (intracellular)
   Genes: Teth39_0472 or Teth39_0756 or Teth39_0992 or MetaCyc_GH4W_492_MONOMER
   KEGG R00768

22. L-Glutamine amidohydrolase, EC 1.4.1.13, 1.4.7.1, 3.5.1.2, 3.5.1.38, 4.3.3.6, 6.3.5.4, 6.3.5.5
   H2O + L-glutamine zwitterion <-> NH4(+) + L-glutamate  (intracellular)
   Genes: Teth39_1496 or Teth39_1666 or MetaCyc_GH4W_219_MONOMER or MetaCyc_GH4W_230_MONOMER or MetaCyc_GH4W_231_MONOMER or MetaCyc_GH4W_1410_MONOMER or MetaCyc_GH4W_1463_MONOMER or MetaCyc_GH4W_1601_MONOMER or MetaCyc_GH4W_1699_MONOMER or MetaCyc_GH4W_1780_MONOMER or MetaCyc_GH4W_1781_MONOMER or MetaCyc_GH4W_1825_MONOMER or MetaCyc_GH4W_1702_MONOMER
   KEGG R00256

23. Carbon-dioxide:ammonia ligase (ADP-forming,carbamate-phosphorylating), EC 6.3.4.16
   3 H(+) + carbamoyl phosphate(2-) + 2 ADP + phosphate <-> CO(2) + NH4(+) + H2O + 2 ATP  (intracellular)
   Genes: Teth39_1747 or MetaCyc_GH4W_230_MONOMER or MetaCyc_GH4W_231_MONOMER
   KEGG R00149

24. 2-(Nomega-L-arginino)succinate arginine-lyase (fumarate-forming), EC 4.3.2.1
   L-argininium(1+) + fumarate(2-) <-> (N(omega)-L-arginino)succinate(1-)  (intracellular)
   Genes: Teth39_0230 or MetaCyc_GH4W_233_MONOMER
   KEGG R01086